Biosynthesis of amino acids - Pseudomonas taetrolens
KEGG pathway ptae01230
Organism: Pseudomonas taetrolens (Prokaryotes > Bacteria > other Gammaproteobacteria > Pseudomonas)
Genes are placed on KEGG's reference pathway by orthology. The organism may not use every step.
Class: Pathway map

This map presents a modular architecture of the biosynthesis pathways of twenty amino acids, which may be viewed as consisting of the core part and its extensions. The core part is the KEGG module for conversion of three-carbon compounds from glyceraldehyde-3P to pyruvate, together with the pathways around serine and glycine. This KEGG module is the most conserved one in the KEGG MODULE database and is found in almost all the completely sequenced genomes. The extensions are the pathways containing the reaction modules RM001, RM033, RM032, and RM002 for biosynthesis of branched-chain amino acids (left) and basic amino acids (bottom), and the pathways for biosynthesis of histidine and aromatic amino acids (top right). It is interesting to note that the so-called essential amino acids that cannot be synthesized in human and other organisms generally appear in these extensions. Furthermore, the bottom extension of basic amino acids appears to be most divergent containing multiple pathways for lysine biosynthesis and multiple gene sets for arginine biosynthesis.

[Valine/isoleucine biosynthesis, pyruvate => valine / 2-oxobutanoate => isoleucine (module M00019, complete in this genome)]
(1) Pyruvate => (S)-2-Acetolactate. (S)-2-Acetolactate + CO2 <=> 2 Pyruvate (R00226, EC 2.2.1.6). Catalysed by acetolactate synthase I/II/III large subunit: ilvB_1 (NCTC10697_01107), ilvI (NCTC10697_03764); acetolactate synthase I/III small subunit: ilvH (NCTC10697_03763).
(2) (S)-2-Acetolactate <=> 3-Hydroxy-3-methyl-2-oxobutanoic acid (R05071, EC 1.1.1.86). Catalysed by ketol-acid reductoisomerase: ilvC_1 (NCTC10697_01709), ilvC_2 (NCTC10697_03762).
(3) 3-Hydroxy-3-methyl-2-oxobutanoic acid => (R)-2,3-Dihydroxy-3-methylbutanoate. (R)-2,3-Dihydroxy-3-methylbutanoate + NADP+ <=> 3-Hydroxy-3-methyl-2-oxobutanoic acid + NADPH + H+ (R04440, EC 1.1.1.86). Catalysed by ketol-acid reductoisomerase: ilvC_1, ilvC_2.
- Alternative to steps 2-3: (S)-2-Acetolactate => (R)-2,3-Dihydroxy-3-methylbutanoate. (R)-2,3-Dihydroxy-3-methylbutanoate + NADP+ <=> (S)-2-Acetolactate + NADPH + H+ (R04439, EC 1.1.1.86). Catalysed by ketol-acid reductoisomerase: ilvC_1, ilvC_2.
(4) (R)-2,3-Dihydroxy-3-methylbutanoate => 3-Methyl-2-oxobutanoic acid. (R)-2,3-Dihydroxy-3-methylbutanoate <=> 3-Methyl-2-oxobutanoic acid + H2O (R04441, EC 4.2.1.9). Catalysed by dihydroxy-acid dehydratase: ilvD_1 (NCTC10697_00260).
(5) 3-Methyl-2-oxobutanoic acid <=> L-Valine. L-Valine + 2-Oxoglutarate <=> 3-Methyl-2-oxobutanoic acid + L-Glutamate (R01214, EC 2.6.1.42). Catalysed by branched-chain amino acid aminotransferase: ilvE (NCTC10697_04126).
(6) New starting compound: 2-Oxobutanoate => (S)-2-Aceto-2-hydroxybutanoate. Pyruvate + 2-Oxobutanoate <=> (S)-2-Aceto-2-hydroxybutanoate + CO2 (R08648, EC 2.2.1.6). Catalysed by acetolactate synthase I/II/III large subunit: ilvB_1, ilvI; acetolactate synthase I/III small subunit: ilvH.
(7) (S)-2-Aceto-2-hydroxybutanoate <=> (R)-3-Hydroxy-3-methyl-2-oxopentanoate (R05069, EC 1.1.1.86). Catalysed by ketol-acid reductoisomerase: ilvC_1, ilvC_2.
(8) (R)-3-Hydroxy-3-methyl-2-oxopentanoate => (R)-2,3-Dihydroxy-3-methylpentanoate. (R)-2,3-Dihydroxy-3-methylpentanoate + NADP+ <=> (R)-3-Hydroxy-3-methyl-2-oxopentanoate + NADPH + H+ (R05068, EC 1.1.1.86). Catalysed by ketol-acid reductoisomerase: ilvC_1, ilvC_2.
(9) (R)-2,3-Dihydroxy-3-methylpentanoate => (S)-3-Methyl-2-oxopentanoic acid. (R)-2,3-Dihydroxy-3-methylpentanoate <=> (S)-3-Methyl-2-oxopentanoic acid + H2O (R05070, EC 4.2.1.9). Catalysed by dihydroxy-acid dehydratase: ilvD_1.
(10) (S)-3-Methyl-2-oxopentanoic acid <=> L-Isoleucine. L-Isoleucine + 2-Oxoglutarate <=> (S)-3-Methyl-2-oxopentanoic acid + L-Glutamate (R02199, EC 2.6.1.42). Catalysed by branched-chain amino acid aminotransferase: ilvE.

[Lysine biosynthesis, succinyl-DAP pathway, aspartate => lysine (module M00016, complete in this genome)]
(1) L-Aspartate => 4-Phospho-L-aspartate. ATP + L-Aspartate <=> ADP + 4-Phospho-L-aspartate (R00480, EC 2.7.2.4). Catalysed by aspartate kinase: lysC (NCTC10697_03311).
(2) 4-Phospho-L-aspartate => L-Aspartate 4-semialdehyde. L-Aspartate 4-semialdehyde + Orthophosphate + NADP+ <=> 4-Phospho-L-aspartate + NADPH + H+ (R02291, EC 1.2.1.11). Catalysed by aspartate-semialdehyde dehydrogenase: asd (NCTC10697_02600).
(3) L-Aspartate 4-semialdehyde => (2S,4S)-4-Hydroxy-2,3,4,5-tetrahydrodipicolinate. L-Aspartate 4-semialdehyde + Pyruvate <=> (2S,4S)-4-Hydroxy-2,3,4,5-tetrahydrodipicolinate + H2O (R10147, EC 4.3.3.7). Catalysed by 4-hydroxy-tetrahydrodipicolinate synthase: dapA_1 (NCTC10697_01355).
(4) (2S,4S)-4-Hydroxy-2,3,4,5-tetrahydrodipicolinate => 2,3,4,5-Tetrahydrodipicolinate. 2,3,4,5-Tetrahydrodipicolinate + NAD+ + H2O <=> (2S,4S)-4-Hydroxy-2,3,4,5-tetrahydrodipicolinate + NADH + H+ (R04198, EC 1.17.1.8). Catalysed by 4-hydroxy-tetrahydrodipicolinate reductase: dapB (NCTC10697_03812). Alternatively: 2,3,4,5-Tetrahydrodipicolinate + NADP+ + H2O <=> (2S,4S)-4-Hydroxy-2,3,4,5-tetrahydrodipicolinate + NADPH + H+ (R04199, EC 1.17.1.8). Catalysed by 4-hydroxy-tetrahydrodipicolinate reductase: dapB.
(5) 2,3,4,5-Tetrahydrodipicolinate => N-Succinyl-2-L-amino-6-oxoheptanedioate. Succinyl-CoA + 2,3,4,5-Tetrahydrodipicolinate + H2O <=> CoA + N-Succinyl-2-L-amino-6-oxoheptanedioate (R04365, EC 2.3.1.117). Catalysed by 2,3,4,5-tetrahydropyridine-2,6-dicarboxylate N-succinyltransferase: dapD (NCTC10697_03464).
(6) N-Succinyl-2-L-amino-6-oxoheptanedioate => N-Succinyl-LL-2,6-diaminoheptanedioate. N-Succinyl-LL-2,6-diaminoheptanedioate + 2-Oxoglutarate <=> N-Succinyl-2-L-amino-6-oxoheptanedioate + L-Glutamate (R04475, EC 2.6.1.17). Catalysed by acetylornithine/N-succinyldiaminopimelate aminotransferase: argD4 (NCTC10697_00431); N-succinyldiaminopimelate aminotransferase: dapL_2 (NCTC10697_03461).
(7) N-Succinyl-LL-2,6-diaminoheptanedioate => LL-2,6-Diaminoheptanedioate. N-Succinyl-LL-2,6-diaminoheptanedioate + H2O <=> Succinate + LL-2,6-Diaminoheptanedioate (R02734, EC 3.5.1.18). Catalysed by succinyl-diaminopimelate desuccinylase: dapE (NCTC10697_03469).
(8) LL-2,6-Diaminoheptanedioate <=> meso-2,6-Diaminoheptanedioate (R02735, EC 5.1.1.7). Catalysed by diaminopimelate epimerase: dapF (NCTC10697_00056).
(9) meso-2,6-Diaminoheptanedioate => L-Lysine. meso-2,6-Diaminoheptanedioate <=> L-Lysine + CO2 (R00451, EC 4.1.1.20). Catalysed by diaminopimelate decarboxylase: lysA_1 (NCTC10697_00055), lysA_2 (NCTC10697_01375).

[Histidine biosynthesis, PRPP => histidine (module M00026, complete in this genome)]
(1) 5-Phospho-alpha-D-ribose 1-diphosphate => 1-(5-Phospho-D-ribosyl)-ATP. 1-(5-Phospho-D-ribosyl)-ATP + Diphosphate <=> ATP + 5-Phospho-alpha-D-ribose 1-diphosphate (R01071, EC 2.4.2.17). Catalysed by ATP phosphoribosyltransferase: hisG (NCTC10697_03624); ATP phosphoribosyltransferase regulatory subunit: hisZ (NCTC10697_04068).
(2) 1-(5-Phospho-D-ribosyl)-ATP => Phosphoribosyl-AMP. 1-(5-Phospho-D-ribosyl)-ATP + H2O <=> Phosphoribosyl-AMP + Diphosphate (R04035, EC 3.6.1.31). Catalysed by phosphoribosyl-ATP pyrophosphohydrolase: hisE (NCTC10697_04213).
(3) Phosphoribosyl-AMP => 5-(5-Phospho-D-ribosylaminoformimino)-1-(5-phosphoribosyl)-imidazole-4-carboxamide. Phosphoribosyl-AMP + H2O <=> 5-(5-Phospho-D-ribosylaminoformimino)-1-(5-phosphoribosyl)-imidazole-4-carboxamide (R04037, EC 3.5.4.19). Catalysed by phosphoribosyl-AMP cyclohydrolase: hisI (NCTC10697_04212).
(4) 5-(5-Phospho-D-ribosylaminoformimino)-1-(5-phosphoribosyl)-imidazole-4-carboxamide <=> N-(5'-Phospho-D-1'-ribulosylformimino)-5-amino-1-(5''-phospho-D-ribosyl)-4-imidazolecarboxamide (R04640, EC 5.3.1.16). Catalysed by phosphoribosylformimino-5-aminoimidazole carboxamide ribotide isomerase: hisA (NCTC10697_04274).
(5) N-(5'-Phospho-D-1'-ribulosylformimino)-5-amino-1-(5''-phospho-D-ribosyl)-4-imidazolecarboxamide => D-erythro-1-(Imidazol-4-yl)glycerol 3-phosphate. N-(5'-Phospho-D-1'-ribulosylformimino)-5-amino-1-(5''-phospho-D-ribosyl)-4-imidazolecarboxamide + L-Glutamine <=> D-erythro-1-(Imidazol-4-yl)glycerol 3-phosphate + 1-(5'-Phosphoribosyl)-5-amino-4-imidazolecarboxamide + L-Glutamate (R04558, EC 4.3.2.10). Catalysed by imidazole glycerol-phosphate synthase subunit HisF: hisF (NCTC10697_04273); imidazole glycerol-phosphate synthase subunit HisH: hisH (NCTC10697_04276).
(6) D-erythro-1-(Imidazol-4-yl)glycerol 3-phosphate => 3-(Imidazol-4-yl)-2-oxopropyl phosphate. D-erythro-1-(Imidazol-4-yl)glycerol 3-phosphate <=> 3-(Imidazol-4-yl)-2-oxopropyl phosphate + H2O (R03457, EC 4.2.1.19). Catalysed by imidazoleglycerol-phosphate dehydratase: hisB (NCTC10697_04277).
(7) 3-(Imidazol-4-yl)-2-oxopropyl phosphate => L-Histidinol phosphate. L-Histidinol phosphate + 2-Oxoglutarate <=> 3-(Imidazol-4-yl)-2-oxopropyl phosphate + L-Glutamate (R03243, EC 2.6.1.9). Catalysed by histidinol-phosphate aminotransferase: hisC2 (NCTC10697_01564), hisC_1 (NCTC10697_03622).
(8) L-Histidinol phosphate => L-Histidinol. L-Histidinol phosphate + H2O <=> L-Histidinol + Orthophosphate (R03013, EC 3.1.3.15). Catalysed by histidinol-phosphatase: serB_1 (NCTC10697_00239), serB_2 (NCTC10697_01446).
(9) L-Histidinol => L-Histidinal. L-Histidinol + NAD+ <=> L-Histidinal + NADH + H+ (R03012, EC 1.1.1.23). Catalysed by histidinol dehydrogenase: hisD (NCTC10697_03623).
(10) L-Histidinal => L-Histidine. L-Histidinal + H2O + NAD+ <=> L-Histidine + NADH + H+ (R01163, EC 1.1.1.23). Catalysed by histidinol dehydrogenase: hisD.

[Shikimate pathway, phosphoenolpyruvate + erythrose-4P => chorismate (module M00022, complete in this genome)]
(1) Phosphoenolpyruvate + D-Erythrose 4-phosphate => 2-Dehydro-3-deoxy-D-arabino-heptonate 7-phosphate. Phosphoenolpyruvate + D-Erythrose 4-phosphate + H2O <=> 2-Dehydro-3-deoxy-D-arabino-heptonate 7-phosphate + Orthophosphate (R01826, EC 2.5.1.54). Catalysed by 3-deoxy-7-phosphoheptulonate synthase: aroH (NCTC10697_01298), aroF-1 (NCTC10697_01432), aroF1 (NCTC10697_01876).
(2) 2-Dehydro-3-deoxy-D-arabino-heptonate 7-phosphate => 3-Dehydroquinate. 2-Dehydro-3-deoxy-D-arabino-heptonate 7-phosphate <=> 3-Dehydroquinate + Orthophosphate (R03083, EC 4.2.3.4). Catalysed by 3-dehydroquinate synthase: aroB (NCTC10697_04185).
(3) 3-Dehydroquinate => 3-Dehydroshikimate. 3-Dehydroquinate <=> 3-Dehydroshikimate + H2O (R03084, EC 4.2.1.10). Catalysed by 3-dehydroquinate dehydratase II: aroQ2 (NCTC10697_00710), aroQ1 (NCTC10697_03978).
(4) 3-Dehydroshikimate => Shikimate. Shikimate + NADP+ <=> 3-Dehydroshikimate + NADPH + H+ (R02413, EC 1.1.1.25). Catalysed by shikimate dehydrogenase: aroE_1 (NCTC10697_00023), NCTC10697_01677.
(5) Shikimate => Shikimate 3-phosphate. ATP + Shikimate <=> ADP + Shikimate 3-phosphate (R02412, EC 2.7.1.71). Catalysed by shikimate kinase: aroK (NCTC10697_04186).
(6) Shikimate 3-phosphate => 5-O-(1-Carboxyvinyl)-3-phosphoshikimate. Phosphoenolpyruvate + Shikimate 3-phosphate <=> Orthophosphate + 5-O-(1-Carboxyvinyl)-3-phosphoshikimate (R03460, EC 2.5.1.19). Catalysed by cyclohexadieny/prephenate dehydrogenase / 3-phosphoshikimate 1-carboxyvinyltransferase: aroA (NCTC10697_01565).
(7) 5-O-(1-Carboxyvinyl)-3-phosphoshikimate => Chorismate. 5-O-(1-Carboxyvinyl)-3-phosphoshikimate <=> Chorismate + Orthophosphate (R01714, EC 4.2.3.5). Catalysed by chorismate synthase: aroC (NCTC10697_02895).

[Tryptophan biosynthesis, chorismate => tryptophan (module M00023, complete in this genome)]
(1) Chorismate => Anthranilate. Chorismate + Ammonia <=> Anthranilate + Pyruvate + H2O (R00985, EC 4.1.3.27). Catalysed by anthranilate synthase component I: trpE (NCTC10697_00476); anthranilate synthase component II: trpG (NCTC10697_00477). Alternatively: Chorismate + L-Glutamine <=> Anthranilate + Pyruvate + L-Glutamate (R00986, EC 4.1.3.27). Catalysed by anthranilate synthase component I: trpE; anthranilate synthase component II: trpG.
(2) Anthranilate => N-(5-Phospho-D-ribosyl)anthranilate. N-(5-Phospho-D-ribosyl)anthranilate + Diphosphate <=> Anthranilate + 5-Phospho-alpha-D-ribose 1-diphosphate (R01073, EC 2.4.2.18). Catalysed by anthranilate phosphoribosyltransferase: trpD (NCTC10697_00478).
(3) N-(5-Phospho-D-ribosyl)anthranilate <=> 1-(2-Carboxyphenylamino)-1-deoxy-D-ribulose 5-phosphate (R03509, EC 5.3.1.24). Catalysed by phosphoribosylanthranilate isomerase: trpF (NCTC10697_02595).
(4) 1-(2-Carboxyphenylamino)-1-deoxy-D-ribulose 5-phosphate => Indoleglycerol phosphate. 1-(2-Carboxyphenylamino)-1-deoxy-D-ribulose 5-phosphate <=> Indoleglycerol phosphate + CO2 + H2O (R03508, EC 4.1.1.48). Catalysed by indole-3-glycerol phosphate synthase: trpC (NCTC10697_00479).
(5) Indoleglycerol phosphate => L-Tryptophan. L-Serine + Indoleglycerol phosphate <=> L-Tryptophan + D-Glyceraldehyde 3-phosphate + H2O (R02722, EC 4.2.1.20). Catalysed by tryptophan synthase alpha chain: trpA (NCTC10697_00191); tryptophan synthase beta chain: trpB (NCTC10697_00190).

[Ornithine biosynthesis, glutamate => ornithine (module M00028, complete in this genome)]
(1) L-Glutamate => N-Acetyl-L-glutamate. Acetyl-CoA + L-Glutamate <=> CoA + N-Acetyl-L-glutamate (R00259, EC 2.3.1.1). Catalysed by glutamate N-acetyltransferase / amino-acid N-acetyltransferase: argJ (NCTC10697_03225); amino-acid N-acetyltransferase: argA (NCTC10697_04247).
(2) N-Acetyl-L-glutamate => N-Acetyl-L-glutamate 5-phosphate. ATP + N-Acetyl-L-glutamate <=> ADP + N-Acetyl-L-glutamate 5-phosphate (R02649, EC 2.7.2.8). Catalysed by acetylglutamate kinase: argB (NCTC10697_00097).
(3) N-Acetyl-L-glutamate 5-phosphate => N-Acetyl-L-glutamate 5-semialdehyde. N-Acetyl-L-glutamate 5-semialdehyde + Orthophosphate + NADP+ <=> N-Acetyl-L-glutamate 5-phosphate + NADPH + H+ (R03443, EC 1.2.1.38). Catalysed by N-acetyl-gamma-glutamyl-phosphate reductase: argC (NCTC10697_00489).
(4) N-Acetyl-L-glutamate 5-semialdehyde => N-Acetylornithine. N-Acetylornithine + 2-Oxoglutarate <=> N-Acetyl-L-glutamate 5-semialdehyde + L-Glutamate (R02283, EC 2.6.1.11). Catalysed by acetylornithine/N-succinyldiaminopimelate aminotransferase: argD4.
(5) N-Acetylornithine => L-Ornithine. N-Acetylornithine + H2O <=> Acetate + L-Ornithine (R00669, EC 3.5.1.16). Catalysed by acetylornithine deacetylase: argE (NCTC10697_03723), argE_2 (NCTC10697_04248). Alternatively: N-Acetylornithine + L-Glutamate <=> L-Ornithine + N-Acetyl-L-glutamate (R02282, EC 2.3.1.35). Catalysed by glutamate N-acetyltransferase / amino-acid N-acetyltransferase: argJ.

[Glycolysis, core module involving three-carbon compounds (module M00002, complete in this genome)]
(1) Glycerone phosphate <=> D-Glyceraldehyde 3-phosphate. D-Glyceraldehyde 3-phosphate <=> Glycerone phosphate (R01015, EC 5.3.1.1). Catalysed by triosephosphate isomerase (TIM): tpiA (NCTC10697_03803).
(2) D-Glyceraldehyde 3-phosphate <=> 3-Phospho-D-glyceroyl phosphate. D-Glyceraldehyde 3-phosphate + Orthophosphate + NAD+ <=> 3-Phospho-D-glyceroyl phosphate + NADH + H+ (R01061, EC 1.2.1.12). Catalysed by glyceraldehyde 3-phosphate dehydrogenase (phosphorylating): gap (NCTC10697_01342), gap2 (NCTC10697_03373).
(3) 3-Phospho-D-glyceroyl phosphate <=> 3-Phospho-D-glycerate. ATP + 3-Phospho-D-glycerate <=> ADP + 3-Phospho-D-glyceroyl phosphate (R01512, EC 2.7.2.3). Catalysed by phosphoglycerate kinase: pgk (NCTC10697_00347).
(4) 3-Phospho-D-glycerate <=> 2-Phospho-D-glycerate. 2-Phospho-D-glycerate <=> 3-Phospho-D-glycerate (R01518, EC 5.4.2.12). Catalysed by 2,3-bisphosphoglycerate-independent phosphoglycerate mutase: gpmI (NCTC10697_04267).
(5) 2-Phospho-D-glycerate <=> Phosphoenolpyruvate. 2-Phospho-D-glycerate <=> Phosphoenolpyruvate + H2O (R00658, EC 4.2.1.11). Catalysed by enolase 1/2/3: eno (NCTC10697_03438).
(6) Phosphoenolpyruvate => Pyruvate. ATP + Pyruvate <=> ADP + Phosphoenolpyruvate (R00200, EC 2.7.1.40). Catalysed by pyruvate kinase: pykA (NCTC10697_03238).

[Threonine biosynthesis, aspartate => homoserine => threonine (module M00018, complete in this genome)]
(1) L-Aspartate => 4-Phospho-L-aspartate. Reaction R00480 (lysC), as in step 1 of module M00016.
(2) 4-Phospho-L-aspartate => L-Aspartate 4-semialdehyde. Reaction R02291 (asd), as in step 2 of module M00016.
(3) L-Aspartate 4-semialdehyde => L-Homoserine. L-Homoserine + NAD+ <=> L-Aspartate 4-semialdehyde + NADH + H+ (R01773, EC 1.1.1.3). Catalysed by homoserine dehydrogenase: hom (NCTC10697_03512). Alternatively: L-Homoserine + NADP+ <=> L-Aspartate 4-semialdehyde + NADPH + H+ (R01775, EC 1.1.1.3). Catalysed by homoserine dehydrogenase: hom.
(4) L-Homoserine => O-Phospho-L-homoserine. ATP + L-Homoserine <=> ADP + O-Phospho-L-homoserine (R01771, EC 2.7.1.39). Catalysed by homoserine kinase type II: thrB (NCTC10697_00148).
(5) O-Phospho-L-homoserine => L-Threonine. O-Phospho-L-homoserine + H2O <=> L-Threonine + Orthophosphate (R01466, EC 4.2.3.1). Catalysed by threonine synthase: thrC (NCTC10697_03511).

[Pentose phosphate pathway, non-oxidative phase, fructose-6P => ribose-5P (module M00007, complete in this genome)]
(1) D-Fructose 6-phosphate + D-Glyceraldehyde 3-phosphate <=> D-Erythrose 4-phosphate + D-Xylulose 5-phosphate (R01067, EC 2.2.1.1). Catalysed by transketolase: tktA (NCTC10697_00345), dxs_2 (NCTC10697_01730), tktB (NCTC10697_01731).
(2) D-Erythrose 4-phosphate + D-Fructose 6-phosphate <=> Sedoheptulose 7-phosphate + D-Glyceraldehyde 3-phosphate. Sedoheptulose 7-phosphate + D-Glyceraldehyde 3-phosphate <=> D-Erythrose 4-phosphate + D-Fructose 6-phosphate (R08575, EC 2.2.1.2). Catalysed by transaldolase: tal (NCTC10697_01787).
(3) Sedoheptulose 7-phosphate + D-Glyceraldehyde 3-phosphate <=> D-Ribose 5-phosphate + D-Xylulose 5-phosphate (R01641, EC 2.2.1.1). Catalysed by transketolase: tktA, dxs_2, tktB.
(4) D-Xylulose 5-phosphate <=> D-Ribulose 5-phosphate. D-Ribulose 5-phosphate <=> D-Xylulose 5-phosphate (R01529, EC 5.1.3.1). Catalysed by ribulose-phosphate 3-epimerase: rpe (NCTC10697_00473).
(5) D-Ribulose 5-phosphate <=> D-Ribose 5-phosphate. D-Ribose 5-phosphate <=> D-Ribulose 5-phosphate (R01056, EC 5.3.1.6). Catalysed by ribose 5-phosphate isomerase A: rpiA (NCTC10697_00236).

[Serine biosynthesis, glycerate-3P => serine (module M00020, complete in this genome)]
(1) 3-Phospho-D-glycerate <=> 3-Phosphonooxypyruvate. 3-Phospho-D-glycerate + NAD+ <=> 3-Phosphonooxypyruvate + NADH + H+ (R01513, EC 1.1.1.95). Catalysed by D-3-phosphoglycerate dehydrogenase / 2-oxoglutarate reductase: serA (NCTC10697_00174).
(2) 3-Phosphonooxypyruvate <=> O-Phospho-L-serine. O-Phospho-L-serine + 2-Oxoglutarate <=> 3-Phosphonooxypyruvate + L-Glutamate (R04173, EC 2.6.1.52). Catalysed by phosphoserine aminotransferase: serC (NCTC10697_01562).
(3) O-Phospho-L-serine => L-Serine. O-Phospho-L-serine + H2O <=> L-Serine + Orthophosphate (R00582, EC 3.1.3.3). Catalysed by phosphoserine phosphatase: serB_3 (NCTC10697_04087).

[Phenylalanine biosynthesis, chorismate => phenylpyruvate => phenylalanine (module M00024, complete in this genome)]
(1) Chorismate <=> Prephenate (R01715, EC 5.4.99.5). Catalysed by chorismate mutase / prephenate dehydratase: pheA (NCTC10697_01563).
(2) Prephenate => Phenylpyruvate. Prephenate <=> Phenylpyruvate + H2O + CO2 (R01373, EC 4.2.1.51). Catalysed by chorismate mutase / prephenate dehydratase: pheA.
(3) Phenylpyruvate => L-Phenylalanine. L-Phenylalanine + 2-Oxoglutarate <=> Phenylpyruvate + L-Glutamate (R00694, EC 2.6.1.1, 2.6.1.57, 2.6.1.9). Catalysed by aspartate aminotransferase: aspC_2 (NCTC10697_02995); histidinol-phosphate aminotransferase: hisC2, hisC_1; aromatic-amino-acid transaminase: tyrB (NCTC10697_02648).

[Tyrosine biosynthesis, chorismate => arogenate => tyrosine (module M00040, complete in this genome)]
(1) Chorismate => Prephenate. Reaction R01715 (pheA), as in step 1 of module M00024.
(2) Prephenate => L-Arogenate. Oxaloacetate + L-Arogenate <=> L-Aspartate + Prephenate (R01731, EC 2.6.1.57). Catalysed by aromatic-amino-acid transaminase: tyrB.
(3) L-Arogenate => L-Tyrosine. L-Arogenate + NAD+ <=> L-Tyrosine + CO2 + NADH + H+ (R00732, EC 1.3.1.43). Catalysed by cyclohexadieny/prephenate dehydrogenase / 3-phosphoshikimate 1-carboxyvinyltransferase: aroA.

[Citrate cycle, first carbon oxidation, oxaloacetate => 2-oxoglutarate (module M00010, complete in this genome)]
(1) Oxaloacetate + Acetyl-CoA => Citrate. Citrate + CoA <=> Acetyl-CoA + H2O + Oxaloacetate (R00351, EC 2.3.3.1, 2.3.3.5). Catalysed by citrate synthase: gltA (NCTC10697_01469); 2-methylcitrate synthase: prpC (NCTC10697_01187).
(2) Citrate => Isocitrate. Citrate <=> cis-Aconitate + H2O (R01325, EC 4.2.1.3). Catalysed by aconitate hydratase: acnA (NCTC10697_01622); aconitate hydratase 2 / 2-methylisocitrate dehydratase: acnB (NCTC10697_03191). Then: Isocitrate <=> cis-Aconitate + H2O (R01900, EC 4.2.1.3). Catalysed by aconitate hydratase: acnA; aconitate hydratase 2 / 2-methylisocitrate dehydratase: acnB. Alternatively: Citrate <=> Isocitrate (R01324, EC 4.2.1.3). Catalysed by aconitate hydratase: acnA; aconitate hydratase 2 / 2-methylisocitrate dehydratase: acnB.
(3) Isocitrate => 2-Oxoglutarate. Isocitrate + NADP+ <=> Oxalosuccinate + NADPH + H+ (R01899, EC 1.1.1.42). Catalysed by isocitrate dehydrogenase: icd2 (NCTC10697_01524), icd (NCTC10697_01525). Then: Oxalosuccinate <=> 2-Oxoglutarate + CO2 (R00268, EC 1.1.1.42). Catalysed by isocitrate dehydrogenase: icd2, icd. Alternatively: Isocitrate + NADP+ <=> 2-Oxoglutarate + CO2 + NADPH + H+ (R00267, EC 1.1.1.42). Catalysed by isocitrate dehydrogenase: icd2, icd.

[Proline biosynthesis, glutamate => proline (module M00015, complete in this genome)]
(1) L-Glutamate => L-Glutamyl 5-phosphate. ATP + L-Glutamate <=> ADP + L-Glutamyl 5-phosphate (R00239, EC 2.7.2.11). Catalysed by glutamate 5-kinase: proB (NCTC10697_00747).
(2) L-Glutamyl 5-phosphate => L-Glutamate 5-semialdehyde. L-Glutamate 5-semialdehyde + Orthophosphate + NADP+ <=> L-Glutamyl 5-phosphate + NADPH + H+ (R03313, EC 1.2.1.41). Catalysed by glutamate-5-semialdehyde dehydrogenase: proA_2 (NCTC10697_00615).
(3) L-Glutamate 5-semialdehyde => (S)-1-Pyrroline-5-carboxylate. L-Glutamate 5-semialdehyde <=> (S)-1-Pyrroline-5-carboxylate + H2O (R03314). Non-enzymatic.
(4) (S)-1-Pyrroline-5-carboxylate => L-Proline. L-Proline + NADP+ <=> (S)-1-Pyrroline-5-carboxylate + NADPH + H+ (R01251, EC 1.5.1.2). Catalysed by pyrroline-5-carboxylate reductase: proC_1 (NCTC10697_00296).

[Arginine biosynthesis, ornithine => arginine (module M00844, complete in this genome)]
(1) Carbamoyl phosphate + L-Ornithine => L-Citrulline. Carbamoyl phosphate + L-Ornithine <=> Orthophosphate + L-Citrulline (R01398, EC 2.1.3.3). Catalysed by ornithine carbamoyltransferase: argF (NCTC10697_00984), arcB (NCTC10697_03383).
(2) L-Citrulline + L-Aspartate => N-(L-Arginino)succinate. ATP + L-Citrulline + L-Aspartate <=> AMP + Diphosphate + N-(L-Arginino)succinate (R01954, EC 6.3.4.5). Catalysed by argininosuccinate synthase: argG (NCTC10697_00990).
(3) N-(L-Arginino)succinate => L-Arginine + Fumarate. N-(L-Arginino)succinate <=> Fumarate + L-Arginine (R01086, EC 4.3.2.1). Catalysed by argininosuccinate lyase: argH (NCTC10697_04376).

[Cysteine biosynthesis, serine => cysteine (module M00021, complete in this genome)]
(1) L-Serine => O-Acetyl-L-serine. L-Serine + Acetyl-CoA <=> O-Acetyl-L-serine + CoA (R00586, EC 2.3.1.30). Catalysed by serine O-acetyltransferase: srpH (NCTC10697_00192), cysE (NCTC10697_00913).
(2) O-Acetyl-L-serine + Hydrogen sulfide => L-Cysteine. O-Acetyl-L-serine + Hydrogen sulfide <=> L-Cysteine + Acetate (R00897, EC 2.5.1.47). Catalysed by cysteine synthase: cysK_1 (NCTC10697_01020), cysK_2 (NCTC10697_03051).

[Methionine biosynthesis, aspartate => homoserine => methionine (module M00017, partly present)]
(1) L-Aspartate => 4-Phospho-L-aspartate. Reaction R00480 (lysC), as in step 1 of module M00016.
(2) 4-Phospho-L-aspartate => L-Aspartate 4-semialdehyde. Reaction R02291 (asd), as in step 2 of module M00016.
(3) L-Aspartate 4-semialdehyde => L-Homoserine. Reaction R01773 (hom), as in step 3 of module M00018. Alternatively: Reaction R01775 (hom), as in step 3 of module M00018.
(4) L-Homoserine => O-Succinyl-L-homoserine. Succinyl-CoA + L-Homoserine <=> CoA + O-Succinyl-L-homoserine (R01777, EC 2.3.1.46). Catalysed by homoserine O-acetyltransferase/O-succinyltransferase: metX (NCTC10697_00293).
(5) O-Succinyl-L-homoserine => L-Cystathionine. Reaction R03260. No gene is listed for this step.
(6) From the product of step 3: L-Homoserine => O-Phospho-L-homoserine. Reaction R01771 (thrB), as in step 4 of module M00018.
(7) O-Phospho-L-homoserine => L-Cystathionine. Reaction R13363. No gene is listed for this step.
(8) L-Cystathionine => L-Homocysteine. Reaction R01286. No gene is listed for this step.
(9) L-Homocysteine => L-Methionine. 5-Methyltetrahydrofolate + L-Homocysteine <=> Tetrahydrofolate + L-Methionine (R00946, EC 2.1.1.13). Catalysed by 5-methyltetrahydrofolate--homocysteine methyltransferase: metH (NCTC10697_02109). Alternatively: 5-Methyltetrahydropteroyltri-L-glutamate + L-Homocysteine <=> Tetrahydropteroyltri-L-glutamate + L-Methionine (R04405, EC 2.1.1.14). Catalysed by 5-methyltetrahydropteroyltriglutamate--homocysteine methyltransferase: metE (NCTC10697_00970).

[Tyrosine biosynthesis, chorismate => HPP => tyrosine (module M00025, partly present)]
(1) Chorismate => Prephenate. Reaction R01715 (pheA), as in step 1 of module M00024.
(2) Prephenate => 3-(4-Hydroxyphenyl)pyruvate. Prephenate + NAD+ <=> 3-(4-Hydroxyphenyl)pyruvate + CO2 + NADH + H+ (R01728, EC 1.3.1.12). Catalysed by cyclohexadieny/prephenate dehydrogenase / 3-phosphoshikimate 1-carboxyvinyltransferase: aroA.
(3) 3-(4-Hydroxyphenyl)pyruvate => L-Tyrosine. L-Tyrosine + 2-Oxoglutarate <=> 3-(4-Hydroxyphenyl)pyruvate + L-Glutamate (R00734, EC 2.6.1.1, 2.6.1.57, 2.6.1.9). Catalysed by aspartate aminotransferase: aspC_2; histidinol-phosphate aminotransferase: hisC2, hisC_1; aromatic-amino-acid transaminase: tyrB.

[Isoleucine biosynthesis, pyruvate => 2-oxobutanoate (module M00535, partly present)]
(1) Pyruvate => (R)-2-Methylmalate. Reaction R07399. No gene is listed for this step.
(2) (R)-2-Methylmalate => 2-Methylmaleate. (R)-2-Methylmalate <=> 2-Methylmaleate + H2O (R03896, EC 4.2.1.35). Catalysed by 3-isopropylmalate/(R)-2-methylmalate dehydratase large subunit: leuC_1 (NCTC10697_02604), leuC_2 (NCTC10697_02740); 3-isopropylmalate/(R)-2-methylmalate dehydratase small subunit: leuD1_1 (NCTC10697_02603), leuD1_2 (NCTC10697_02741).
(3) 2-Methylmaleate => D-erythro-3-Methylmalate. 2-Methylmaleate + H2O <=> D-erythro-3-Methylmalate (R03898, EC 4.2.1.35). Catalysed by 3-isopropylmalate/(R)-2-methylmalate dehydratase large subunit: leuC_1, leuC_2; 3-isopropylmalate/(R)-2-methylmalate dehydratase small subunit: leuD1_1, leuD1_2.
(4) D-erythro-3-Methylmalate => 2-Oxobutanoate. 2-Oxobutanoate + CO2 + NADH + H+ <=> D-erythro-3-Methylmalate + NAD+ (R00994, EC 1.1.1.85). Catalysed by 3-isopropylmalate dehydrogenase: leuB (NCTC10697_02601).

[Further reactions]
- N-Acetyl-L-citrulline => L-Citrulline. N-Acetyl-L-citrulline + H2O <=> Acetate + L-Citrulline (R09107, EC 3.5.1.16). Catalysed by acetylornithine deacetylase: argE, argE_2.
- L-Threonine => 2-Oxobutanoate. L-Threonine <=> 2-Oxobutanoate + Ammonia (R00996, EC 4.3.1.19). Catalysed by threonine dehydratase: ilvA_1 (NCTC10697_00237), tdcB (NCTC10697_00684), ilvA_2 (NCTC10697_02729).
- L-Methionine => S-Adenosyl-L-methionine. Orthophosphate + Diphosphate + S-Adenosyl-L-methionine <=> ATP + L-Methionine + H2O (R00177, EC 2.5.1.6). Catalysed by S-adenosylmethionine synthetase: metK (NCTC10697_00343).
- D-Fructose 1,6-bisphosphate <=> D-Glyceraldehyde 3-phosphate. D-Fructose 1,6-bisphosphate <=> Glycerone phosphate + D-Glyceraldehyde 3-phosphate (R01068, EC 4.1.2.13). Catalysed by fructose-bisphosphate aldolase, class II: fda (NCTC10697_00349).
- L-Arogenate => L-Phenylalanine. L-Arogenate <=> L-Phenylalanine + H2O + CO2 (R00691, EC 4.2.1.51). Catalysed by chorismate mutase / prephenate dehydratase: pheA.
- D-Ribose 5-phosphate => 5-Phospho-alpha-D-ribose 1-diphosphate. ATP + D-Ribose 5-phosphate <=> AMP + 5-Phospho-alpha-D-ribose 1-diphosphate (R01049, EC 2.7.6.1). Catalysed by ribose-phosphate pyrophosphokinase: prs (NCTC10697_03687).
- L-Aspartate 4-semialdehyde => L-2,4-Diaminobutanoate. L-Glutamate + L-Aspartate 4-semialdehyde <=> 2-Oxoglutarate + L-2,4-Diaminobutanoate (R06977, EC 2.6.1.76). Catalysed by diaminobutyrate-2-oxoglutarate transaminase: dat (NCTC10697_01642).
- Pyruvate => Oxaloacetate. ATP + Pyruvate + HCO3- <=> ADP + Orthophosphate + Oxaloacetate (R00344, EC 6.4.1.1). Catalysed by pyruvate carboxylase subunit A: cfiB (NCTC10697_04449); pyruvate carboxylase subunit B: cfiA (NCTC10697_04448).
- 3-Methyl-2-oxobutanoic acid => alpha-Isopropylmalate. alpha-Isopropylmalate + CoA <=> Acetyl-CoA + 3-Methyl-2-oxobutanoic acid + H2O (R01213, EC 2.3.3.13). Catalysed by 2-isopropylmalate synthase: leuA_2 (NCTC10697_00933).
- alpha-Isopropylmalate => (2R,3S)-3-Isopropylmalate. (2R,3S)-3-Isopropylmalate <=> alpha-Isopropylmalate (R10170, EC 4.2.1.33). Catalysed by 3-isopropylmalate/(R)-2-methylmalate dehydratase large subunit: leuC_1, leuC_2; 3-isopropylmalate/(R)-2-methylmalate dehydratase small subunit: leuD1_1, leuD1_2.
- (2R,3S)-3-Isopropylmalate => 4-Methyl-2-oxopentanoate. (2R,3S)-3-Isopropylmalate + NAD+ <=> 4-Methyl-2-oxopentanoate + CO2 + NADH + H+ (R10052, EC 1.1.1.85). Catalysed by 3-isopropylmalate dehydrogenase: leuB.
- L-Aspartate <=> Oxaloacetate. L-Aspartate + 2-Oxoglutarate <=> Oxaloacetate + L-Glutamate (R00355, EC 2.6.1.1). Catalysed by aspartate aminotransferase: aspC_2.
- L-Aspartate => L-Asparagine. ATP + L-Aspartate + L-Glutamine + H2O <=> AMP + Diphosphate + L-Asparagine + L-Glutamate (R00578, EC 6.3.5.4). Catalysed by asparagine synthase (glutamine-hydrolysing): asnB (NCTC10697_01544).
- L-Glutamate => L-Glutamine. ATP + L-Glutamate + Ammonia <=> ADP + Orthophosphate + L-Glutamine (R00253, EC 6.3.1.2). Catalysed by glutamine synthetase: puuA_1 (NCTC10697_00206), puuA_2 (NCTC10697_00209), puuA_3 (NCTC10697_01392), glnA3 (NCTC10697_03274), glnA (NCTC10697_04258).
- L-Glutamine => L-Glutamate. 2 L-Glutamate + NADP+ <=> L-Glutamine + 2-Oxoglutarate + NADPH + H+ (R00114, EC 1.4.1.13). Catalysed by glutamate synthase (NADPH) large chain: gltB_2 (NCTC10697_04183); glutamate synthase (NADPH) small chain: gltD_2 (NCTC10697_04182).
- L-Threonine <=> Glycine. L-Threonine <=> Glycine + Acetaldehyde (R00751, EC 4.1.2.48). Catalysed by threonine aldolase: ltaE_1 (NCTC10697_00393), ltaE_2 (NCTC10697_03313).
- Glycine <=> L-Serine. 5,10-Methylenetetrahydrofolate + Glycine + H2O <=> Tetrahydrofolate + L-Serine (R00945, EC 2.1.2.1). Catalysed by glycine hydroxymethyltransferase: glyA2 (NCTC10697_00395), glyA (NCTC10697_00729).
- L-Serine => Pyruvate. L-Serine <=> Pyruvate + Ammonia (R00220, EC 4.3.1.17, 4.3.1.19). Catalysed by L-serine dehydratase: sdaA (NCTC10697_00368), sdaB (NCTC10697_03390); threonine dehydratase: ilvA_1, tdcB, ilvA_2.
- 2-Oxoglutarate <=> L-Glutamate. L-Alanine + 2-Oxoglutarate <=> Pyruvate + L-Glutamate (R00258, EC 2.6.1.2). Catalysed by alanine-synthesizing transaminase: NCTC10697_01304.
- (S)-1-Pyrroline-5-carboxylate => L-Proline. L-Proline + NAD+ <=> (S)-1-Pyrroline-5-carboxylate + NADH + H+ (R01248, EC 1.5.1.2). Catalysed by pyrroline-5-carboxylate reductase: proC_1.
- O-Phospho-L-serine => L-Cysteine. O-Phospho-L-serine + Hydrogen sulfide <=> L-Cysteine + Orthophosphate (R07274, EC 2.5.1.47). Catalysed by cysteine synthase: cysK_1, cysK_2.
- L-Phenylalanine => L-Tyrosine. Tetrahydrobiopterin + L-Phenylalanine + Oxygen <=> Dihydrobiopterin + L-Tyrosine + H2O (R01795, EC 1.14.16.1). Catalysed by phenylalanine-4-hydroxylase: phhA (NCTC10697_02993).
- O-Acetyl-L-serine => S-Sulfo-L-cysteine. O-Acetyl-L-serine + Thiosulfate <=> S-Sulfo-L-cysteine + Acetate (R03132, EC 2.5.1.144). Catalysed by S-sulfo-L-cysteine synthase (O-acetyl-L-serine-dependent): cysM (NCTC10697_01135).
- L-Histidinol => L-Histidine. L-Histidinol + 2 NAD+ + H2O <=> L-Histidine + 2 NADH + 2 H+ (R01158, EC 1.1.1.23). Catalysed by histidinol dehydrogenase: hisD.
- L-Leucine <=> 4-Methyl-2-oxopentanoate. L-Leucine + 2-Oxoglutarate <=> 4-Methyl-2-oxopentanoate + L-Glutamate (R01090, EC 2.6.1.42). Catalysed by branched-chain amino acid aminotransferase: ilvE.

[Modules complete in this genome]
- Valine/isoleucine biosynthesis, pyruvate => valine / 2-oxobutanoate => isoleucine (M00019)
- Serine biosynthesis, glycerate-3P => serine (M00020)
- Cysteine biosynthesis, serine => cysteine (M00021)
- Shikimate pathway, phosphoenolpyruvate + erythrose-4P => chorismate (M00022)
- Tryptophan biosynthesis, chorismate => tryptophan (M00023)
- Phenylalanine biosynthesis, chorismate => phenylpyruvate => phenylalanine (M00024)
- Histidine biosynthesis, PRPP => histidine (M00026)
- Ornithine biosynthesis, glutamate => ornithine (M00028)
- Tyrosine biosynthesis, chorismate => arogenate => tyrosine (M00040)
- Citrate cycle, first carbon oxidation, oxaloacetate => 2-oxoglutarate (M00010)
- Glycolysis, core module involving three-carbon compounds (M00002)
- PRPP biosynthesis, ribose-5P => PRPP (M00005)
- Pentose phosphate pathway, non-oxidative phase, fructose-6P => ribose-5P (M00007)
- Proline biosynthesis, glutamate => proline (M00015)
- Lysine biosynthesis, succinyl-DAP pathway, aspartate => lysine (M00016)
- Threonine biosynthesis, aspartate => homoserine => threonine (M00018)
- Isoleucine biosynthesis, threonine => 2-oxobutanoate => isoleucine (M00570)
- Leucine biosynthesis, 2-oxoisovalerate => 2-oxoisocaproate (M00432)
- Arginine biosynthesis, ornithine => arginine (M00844)
